bin_006 (David-Lee86/min-com-choc): Reactions with no subsystem (part 2 of 6)
Organism: an organism or community that the file does not name
968 reactions and 1236 genes.

168. RXN0-7169
   an [HPr protein]-Nπ-phospho-L-histidine + dihydroxyacetone => an [HPr]-L-histidine + glycerone phosphate  (cytosol)

169. RXN-15157
   an [HPr protein]-Nπ-phospho-L-histidine [cytosol] + β-D-fructopyranose [extracellular] => β-D-fructopyranose 1-phosphate [cytosol] + an [HPr]-L-histidine [cytosol]
   Genes: (bin_006_contig5_1979_2197_+) or (bin_006_contig9_288897_289163_-) or (bin_006_contig5_2423_2719_+) or (bin_006_contig5_2276_2407_+) or (bin_006_contig9_289108_289929_-) or (bin_006_contig16_144667_145101_+) or (bin_006_contig5_2713_3114_+) or (bin_006_contig9_289877_290473_-) or (bin_006_contig9_291383_292696_-) or (bin_006_contig16_143691_144614_+)

170. RXN-15151
   an [HPr protein]-Nπ-phospho-L-histidine [cytosol] + D-fructofuranose [extracellular] => D-fructofuranose 1-phosphate [cytosol] + an [HPr]-L-histidine [cytosol]
   Genes: (bin_006_contig5_1979_2197_+) or (bin_006_contig9_288897_289163_-) or (bin_006_contig5_2423_2719_+) or (bin_006_contig5_2276_2407_+) or (bin_006_contig9_289108_289929_-) or (bin_006_contig16_144667_145101_+) or (bin_006_contig5_2713_3114_+) or (bin_006_contig9_289877_290473_-) or (bin_006_contig9_291383_292696_-) or (bin_006_contig16_143691_144614_+)

171. RXN-15084
   an [HPr protein]-Nπ-phospho-L-histidine [cytosol] + D-fructose [extracellular] => D-fructose 1-phosphate [cytosol] + an [HPr]-L-histidine [cytosol]
   Genes: (bin_006_contig5_1979_2197_+) or (bin_006_contig9_288897_289163_-) or (bin_006_contig5_2423_2719_+) or (bin_006_contig5_2276_2407_+) or (bin_006_contig9_289108_289929_-) or (bin_006_contig16_144667_145101_+) or (bin_006_contig5_2713_3114_+) or (bin_006_contig9_289877_290473_-) or (bin_006_contig9_291383_292696_-) or (bin_006_contig16_143691_144614_+)

172. RXN-15150
   an [HPr protein]-Nπ-phospho-L-histidine [cytosol] + keto-D-fructose [extracellular] => keto-D-fructose 1-phosphate [cytosol] + an [HPr]-L-histidine [cytosol]
   Genes: (bin_006_contig5_1979_2197_+) or (bin_006_contig9_288897_289163_-) or (bin_006_contig5_2423_2719_+) or (bin_006_contig5_2276_2407_+) or (bin_006_contig9_289108_289929_-) or (bin_006_contig16_144667_145101_+) or (bin_006_contig5_2713_3114_+) or (bin_006_contig9_289877_290473_-) or (bin_006_contig9_291383_292696_-) or (bin_006_contig16_143691_144614_+)

173. RXN-15154
   an [HPr protein]-Nπ-phospho-L-histidine [cytosol] + β-D-fructofuranose [extracellular] => β-D-fructofuranose 1-phosphate [cytosol] + an [HPr]-L-histidine [cytosol]
   Genes: (bin_006_contig5_1979_2197_+) or (bin_006_contig9_288897_289163_-) or (bin_006_contig5_2423_2719_+) or (bin_006_contig5_2276_2407_+) or (bin_006_contig9_289108_289929_-) or (bin_006_contig16_144667_145101_+) or (bin_006_contig5_2713_3114_+) or (bin_006_contig9_289877_290473_-) or (bin_006_contig9_291383_292696_-) or (bin_006_contig16_143691_144614_+)

174. TRANS-RXN-167
   an [HPr protein]-Nπ-phospho-L-histidine [cytosol] + N-Acetyl-D-glucosamine [extracellular] => an [HPr]-L-histidine [cytosol] + N-acetyl-D-glucosamine 6-phosphate [cytosol]
   Genes: (bin_006_contig6_3327_3755_-) or (bin_006_contig6_3022_3252_-) or (bin_006_contig6_3797_3931_-) or (bin_006_contig6_1922_2284_-) or (bin_006_contig33_169042_169662_+) or (bin_006_contig33_169668_171083_+) or (bin_006_contig6_2327_2566_-) or (bin_006_contig6_2575_2937_-)

175. RXN0-7002
   N-monoacetylchitobiose 6'-phosphate + H2O <=> N-acetyl-D-glucosamine 6-phosphate + D-glucosamine  (cytosol)
   Genes: (bin_006_contig44_14471_15190_-) or (bin_006_contig64_283348_283611_+) or (bin_006_contig64_283247_283408_+) or (bin_006_contig64_283605_284636_+) or (bin_006_contig44_15214_15861_-)

176. RXN-15185
   an [HPr protein]-Nπ-phospho-L-histidine [cytosol] + N-acetyl-β-D-glucosamine [extracellular] => N-acetyl-β-D-glucosamine 6-phosphate [cytosol] + an [HPr]-L-histidine [cytosol]
   Genes: (bin_006_contig6_3327_3755_-) or (bin_006_contig6_3022_3252_-) or (bin_006_contig6_3797_3931_-) or (bin_006_contig6_1922_2284_-) or (bin_006_contig33_169042_169662_+) or (bin_006_contig33_169668_171083_+) or (bin_006_contig6_2327_2566_-) or (bin_006_contig6_2575_2937_-)

177. RXN-15184
   an [HPr protein]-Nπ-phospho-L-histidine [cytosol] + N-acetyl-α-D-glucosamine [extracellular] => N-acetyl-α-D-glucosamine 6-phosphate [cytosol] + an [HPr]-L-histidine [cytosol]
   Genes: (bin_006_contig6_3327_3755_-) or (bin_006_contig6_3022_3252_-) or (bin_006_contig6_3797_3931_-) or (bin_006_contig6_1922_2284_-) or (bin_006_contig33_169042_169662_+) or (bin_006_contig33_169668_171083_+) or (bin_006_contig6_2327_2566_-) or (bin_006_contig6_2575_2937_-)

178. RXN-15152
   an [HPr protein]-Nπ-phospho-L-histidine [cytosol] + α-D-fructofuranose [extracellular] => α-D-fructofuranose 1-phosphate [cytosol] + an [HPr]-L-histidine [cytosol]
   Genes: (bin_006_contig5_1979_2197_+) or (bin_006_contig9_288897_289163_-) or (bin_006_contig5_2423_2719_+) or (bin_006_contig5_2276_2407_+) or (bin_006_contig9_289108_289929_-) or (bin_006_contig16_144667_145101_+) or (bin_006_contig5_2713_3114_+) or (bin_006_contig9_289877_290473_-) or (bin_006_contig9_291383_292696_-) or (bin_006_contig16_143691_144614_+)

179. RXN-15164
   an [HPr protein]-Nπ-phospho-L-histidine [cytosol] + α-D-mannopyranose [extracellular] => α-D-mannopyranose 6-phosphate [cytosol] + an [HPr]-L-histidine [cytosol]
   Genes: (bin_006_contig44_8052_8222_+) or (bin_006_contig44_7500_8048_+) or (bin_006_contig44_7262_7483_+)

180. RXN-14815
   α-D-mannopyranose 6-phosphate <=> β-D-mannopyranose 6-phosphate  (cytosol)

181. RXN-15087
   an [HPr protein]-Nπ-phospho-L-histidine [cytosol] + D-mannose [extracellular] => D-mannose 6-phosphate [cytosol] + an [HPr]-L-histidine [cytosol]
   Genes: (bin_006_contig44_8052_8222_+) or (bin_006_contig44_7500_8048_+) or (bin_006_contig44_7262_7483_+)

182. RXN-15162
   an [HPr protein]-Nπ-phospho-L-histidine [cytosol] + aldehydo-D-mannose [extracellular] => aldehydo-D-mannose 6-phosphate [cytosol] + an [HPr]-L-histidine [cytosol]
   Genes: (bin_006_contig44_8052_8222_+) or (bin_006_contig44_7500_8048_+) or (bin_006_contig44_7262_7483_+)

183. RXN-15165
   an [HPr protein]-Nπ-phospho-L-histidine [cytosol] + β-D-mannopyranose [extracellular] => β-D-mannopyranose 6-phosphate [cytosol] + an [HPr]-L-histidine [cytosol]
   Genes: (bin_006_contig44_8052_8222_+) or (bin_006_contig44_7500_8048_+) or (bin_006_contig44_7262_7483_+)

184. D-glucosamine transport via PEP:Pyr PTS
   an [HPr protein]-Nπ-phospho-L-histidine [cytosol] + D-glucosamine [extracellular] => D-glucosamine 6-phosphate [cytosol] + an [HPr]-L-histidine [cytosol]
   Genes: (bin_006_contig44_8052_8222_+) or (bin_006_contig44_7500_8048_+) or (bin_006_contig44_7262_7483_+)

185. RXN-16424
   a phosphorylated phosphoglucosamine mutase + D-glucosamine 6-phosphate <=> glucosamine 1,6-diphosphate + a phosphoglucosamine mutase  (cytosol)

186. RXN0-7139
   glucosamine 1,6-diphosphate + a phosphoglucosamine mutase <=> α-D-glucosamine 1-phosphate + a phosphorylated phosphoglucosamine mutase  (cytosol)

187. RXN-15160
   an [HPr protein]-Nπ-phospho-L-histidine [cytosol] + α-D-cellobiose [extracellular] => α-D-cellobiose 6'-phosphate [cytosol] + an [HPr]-L-histidine [cytosol]
   Genes: (bin_006_contig44_17582_17992_-) or (bin_006_contig44_15861_16196_-)

188. RXN-15086
   an [HPr protein]-Nπ-phospho-L-histidine [cytosol] + D-cellobiose [extracellular] => D-cellobiose 6'-phosphate [cytosol] + an [HPr]-L-histidine [cytosol]
   Genes: (bin_006_contig44_17582_17992_-) or (bin_006_contig44_15861_16196_-)

189. 6-phospho-beta-D-glucosyl-(1,4)-D-glucose glucohydrolase
   D-cellobiose 6'-phosphate + H2O => D-glucopyranose 6-phosphate + D-glucopyranose  (cytosol)
   Genes: (bin_006_contig44_14471_15190_-) or (bin_006_contig64_283348_283611_+) or (bin_006_contig64_283247_283408_+) or (bin_006_contig64_283605_284636_+) or (bin_006_contig44_15214_15861_-)

190. RXN-16998
   α-D-glucose 1,6-bisphosphate + a phosphoglucomutase <=> D-glucopyranose 6-phosphate + a phosphorylated phosphoglucomutase  (cytosol)

191. RXN-761
   ADP-α-D-glucose + D-glucopyranose 6-phosphate => α,α-trehalose 6-phosphate + ADP + H+  (cytosol)
   Genes: bin_006_contig9_28319_29617_-

192. RXN-16997
   a phosphorylated phosphoglucomutase + α-D-glucopyranose 1-phosphate <=> α-D-glucose 1,6-bisphosphate + a phosphoglucomutase  (cytosol)

193. RXN-15161
   an [HPr protein]-Nπ-phospho-L-histidine [cytosol] + β-D-cellobiose [extracellular] => β-D-cellobiose 6'-phosphate [cytosol] + an [HPr]-L-histidine [cytosol]
   Genes: (bin_006_contig44_17582_17992_-) or (bin_006_contig44_15861_16196_-)

194. RXN-15181
   an [HPr protein]-Nπ-phospho-L-histidine [cytosol] + α-chitobiose [extracellular] => α-chitobiose 6'-phosphate [cytosol] + an [HPr]-L-histidine [cytosol]
   Genes: (bin_006_contig44_17582_17992_-) or (bin_006_contig44_15861_16196_-)

195. RXN-15096
   an [HPr protein]-Nπ-phospho-L-histidine [cytosol] + chitobiose [extracellular] => chitobiose 6'-phosphate [cytosol] + an [HPr]-L-histidine [cytosol]
   Genes: (bin_006_contig44_17582_17992_-) or (bin_006_contig44_15861_16196_-)

196. transport of chitobiose
   an [HPr protein]-Nπ-phospho-L-histidine [cytosol] + N,N'-diacetylchitobiose [extracellular] => N,N'-diacetylchitobiose 6'-phosphate [cytosol] + an [HPr]-L-histidine [cytosol]
   Genes: (bin_006_contig44_17582_17992_-) or (bin_006_contig44_15861_16196_-)

197. RXN-17354
   phosphoenolpyruvate + a [PTS enzyme I]-L-histidine => pyruvate + a [PTS enzyme I]-Nπ-phospho-L-histidine  (cytosol)

198. RXN-11496-YEAST
   ubiquinone-6 + pyruvate + H2O => ubiquinol-6 + CO2 + acetate  (cytosol)
   Genes: (bin_006_contig33_283660_284193_-) or (bin_006_contig33_283328_283528_-) or (bin_006_contig33_282985_283302_-)

199. N-Acetyl-D-galactosamine 6-phosphate amidohydrolase
   H2O + N-acetyl-D-galactosamine 6-phosphate <=> D-galactosamine 6-phosphate + acetate  (cytosol)
   Genes: (bin_006_contig33_166704_167045_-) or (bin_006_contig6_5536_5883_+) or (bin_006_contig6_5133_5312_+) or (bin_006_contig33_167051_167947_-)

200. pyruvate:thiamin diphosphate acetaldehydetransferase (decarboxylating)
   H+ + pyruvate + thiamine diphosphate => 2-(α-hydroxyethyl)thiamine diphosphate + CO2  (cytosol)

201. 2-(α-hydroxyethyl)-TPP:[dihydrolipoyllysine-residue acetyltransferase]-lipoyllysine acetyltransferase
   2-(α-hydroxyethyl)thiamine diphosphate + a [pyruvate dehydrogenase E2 protein] N6-lipoyl-L-lysine => a [pyruvate dehydrogenase E2 protein] N6-S-acetyldihydrolipoyl-L-lysine + thiamine diphosphate  (cytosol)

202. Pyruvate:oxygen 2-oxidoreductase (phosphorylating)
   H+ + pyruvate + phosphate + dioxygen => acetyl phosphate + CO2 + hydrogen peroxide  (cytosol)
   Genes: (bin_006_contig33_283660_284193_-) or (bin_006_contig33_283328_283528_-) or (bin_006_contig33_282985_283302_-)

203. RXN-14192
   phosphoenolpyruvate + dADP + H+ => pyruvate + dATP  (cytosol)
   Genes: (bin_006_contig9_8515_9105_+) or (bin_006_contig16_50207_50740_+) or (bin_006_contig16_50926_51243_+) or (bin_006_contig9_9126_9935_+)

204. RXN-14117
   phosphoenolpyruvate + GDP + H+ => pyruvate + GTP  (cytosol)
   Genes: (bin_006_contig9_8515_9105_+) or (bin_006_contig16_50207_50740_+) or (bin_006_contig16_50926_51243_+) or (bin_006_contig9_9126_9935_+)

205. RXN-14207
   phosphoenolpyruvate + dGDP + H+ => pyruvate + dGTP  (cytosol)
   Genes: (bin_006_contig9_8515_9105_+) or (bin_006_contig16_50207_50740_+) or (bin_006_contig16_50926_51243_+) or (bin_006_contig9_9126_9935_+)

206. RXNI-3
   (S)-malate + a menaquinone <=> oxaloacetate + a menaquinol  (cytosol)
   Genes: (bin_006_contig59_21687_23330_-) or (bin_006_contig17_20696_20860_-) or (bin_006_contig17_19282_19446_-) or (bin_006_contig17_19449_20429_-) or (bin_006_contig17_20461_20670_-)

207. cytochrome aa3-600 oxidase
   2 a menaquinol [cytosol] + 4 H+ [cytosol] + dioxygen [cytosol] => 2 a menaquinone [cytosol] + 4 H+ [extracellular] + 2 H2O [cytosol]
   Genes: (bin_006_contig33_205206_205685_+) or (bin_006_contig33_204119_204505_+) or (bin_006_contig12_7752_7985_+) or (bin_006_contig12_7499_7714_+) or (bin_006_contig12_7005_7274_+) or (bin_006_contig33_205700_206710_+) or (bin_006_contig12_5811_6713_+) or (bin_006_contig12_6740_7054_+) or (bin_006_contig33_204532_205188_+)

208. RXN0-6554
   (S)-dihydroorotate + a menaquinone => orotate + a menaquinol  (cytosol)
   Genes: bin_006_contig33_352162_353172_+

209. RXN-16471
   a menaquinol [cytosol] + nitrate [extracellular] => a menaquinone [cytosol] + nitrite [extracellular] + H2O [extracellular]
   Genes: (bin_006_contig49_97638_99563_-) or (bin_006_contig49_95827_95979_-) or (bin_006_contig38_177_389_-) or (bin_006_contig49_95576_95830_-) or (bin_006_contig49_96451_97641_-) or (bin_006_contig38_827_1369_-) or (bin_006_contig38_1820_2032_-) or (bin_006_contig49_94301_95434_-) or (bin_006_contig49_96006_96284_-) or (bin_006_contig49_92935_93615_-) or (bin_006_contig38_1173_1679_-)

210. TRANS-RXN0-234
   a menaquinone [cytosol] + 2 H+ [extracellular] + 2 e- [cytosol] => a menaquinol [cytosol]

211. NADPH dehydrogenase (quinone)
   a menaquinone + NADPH + H+ => a menaquinol + NADP+  (cytosol)
   Genes: bin_006_contig49_37023_37604_-

212. TRANS-RXN0-234
   a menaquinone + 2 H+ + 2 e- => a menaquinol  (cytosol)

213. RXN0-6490
   orotate + 2 H+ + 2 e- => (S)-dihydroorotate  (cytosol)

214. dihydroorotate dehydrogenase
   a ubiquinone + (S)-dihydroorotate => a ubiquinol + orotate  (cytosol)
   Genes: bin_006_contig33_352162_353172_+

215. nitrate reductase
   a ubiquinol [cytosol] + nitrate [extracellular] => a ubiquinone [cytosol] + nitrite [extracellular] + H2O [extracellular]
   Genes: (bin_006_contig49_97638_99563_-) or (bin_006_contig49_95827_95979_-) or (bin_006_contig38_177_389_-) or (bin_006_contig49_95576_95830_-) or (bin_006_contig49_96451_97641_-) or (bin_006_contig38_827_1369_-) or (bin_006_contig38_1820_2032_-) or (bin_006_contig49_94301_95434_-) or (bin_006_contig49_96006_96284_-) or (bin_006_contig49_92935_93615_-) or (bin_006_contig38_1173_1679_-)

216. RXN-11196
   D-proline + a ubiquinone => 1-pyrroline-2-carboxylate + a ubiquinol + H+  (cytosol)
   Genes: (bin_006_contig49_51056_52510_+) or (bin_006_contig54_31889_33187_+)

217. cytochrome bo3 ubiquinol oxidase
   2 a ubiquinol [cytosol] + dioxygen [cytosol] + 8 H+ [cytosol] => 2 a ubiquinone [cytosol] + 8 H+ [extracellular] + 2 H2O [cytosol]
   Genes: (bin_006_contig33_58987_59907_-) or (bin_006_contig33_59910_60962_-) or (bin_006_contig33_58740_58982_-) or (bin_006_contig33_60966_61892_-)

218. RXN0-5244
   a ubiquinone + 2 H+ + 2 e- => a ubiquinol  (cytosol)

219. RXN0-5244
   a ubiquinone [cytosol] + 2 H+ [extracellular] + 2 e- [cytosol] => a ubiquinol [cytosol]

220. RXN-16329
   oxaloacetate + 2 H+ + 2 e- => (S)-malate  (cytosol)

221. malate dehydrogenase (decarboxylating) (NAD+)
   (S)-malate + NAD+ => pyruvate + CO2 + NADH  (cytosol)
   Genes: (bin_006_contig9_277229_278389_+) or (bin_006_contig9_278618_278929_+)

222. (S)-Malate:NADP+ oxidoreductase
   (S)-malate + NADP+ <=> H+ + NADPH + oxaloacetate  (cytosol)

223. D(-)-tartrate dehydratase
   D-tartrate <=> H2O + oxaloacetate  (cytosol)
   Genes: (bin_006_contig63_246336_246809_-) or (bin_006_contig63_245159_246268_-)

224. Oxaloacetate carboxy-lyase
   oxaloacetate + H+ => pyruvate + CO2  (cytosol)

225. citrate synthase
   glycolyl-CoA + H2O + oxaloacetate => 1,2-dihydroxypropane-1,2,3-tricarboxylate + CoA + H+  (cytosol)
   Genes: (bin_006_contig33_192178_193080_-) or (bin_006_contig33_191798_192259_-)

226. RXN0-5245
   fumarate + 2 H+ + 2 e- => succinate  (cytosol)

227. succinate dehydrogenase (ubiquinone)
   caldariellaquinone + succinate => caldariellaquinol + fumarate  (cytosol)
   Genes: (bin_006_contig63_249050_249640_+) or (bin_006_contig33_196178_196891_+) or (bin_006_contig63_250187_251521_+) or (bin_006_contig33_193666_194010_+) or (bin_006_contig63_251481_251861_+) or (bin_006_contig33_194829_196160_+) or (bin_006_contig33_194395_194856_+) or (bin_006_contig63_249687_250166_+)

228. Succinate:CoA ligase (ADP-forming)
   succinate + CoA + ATP <=> succinyl-CoA + ADP + phosphate  (cytosol)
   Genes: (bin_006_contig12_3724_3936_+) or (bin_006_contig12_4508_5047_+) or (bin_006_contig33_202553_203023_+) or (bin_006_contig33_201387_202553_+) or (bin_006_contig33_203167_203427_+) or (bin_006_contig12_3159_3455_+) or (bin_006_contig12_3968_4195_+)

229. ornithine N-succinyltransferase
   L-ornithine + succinyl-CoA => H+ + N2-succinyl-L-ornithine + CoA  (cytosol)
   Genes: (bin_006_contig16_86853_87200_-) or (bin_006_contig16_87379_87708_-)

230. RXN-12587
   an [L-cysteine desulfurase]-S-sulfanyl-L-cysteine + an unsulfurated <=> an [L-cysteine desulfurase]-L-cysteine + a sulfurated  (cytosol)

231. RXN-14382
   an [L-cysteine desulfurase]-S-sulfanyl-L-cysteine + a [ThiI sulfur-carrier protein]-L-cysteine <=> an [L-cysteine desulfurase]-L-cysteine + a [ThiI sulfur-carrier protein]-S-sulfanyl-L-cysteine  (cytosol)

232. RXN-18388
   a [ThiI sulfur-carrier protein]-S-sulfanyl-L-cysteine + a uracil in tRNA + ATP + 2 a reduced ferredoxin [iron-sulfur] cluster + H+ => a 4-thiouracil in tRNA + a [ThiI sulfur-carrier protein]-L-cysteine + AMP + diphosphate + 2 an oxidized ferredoxin [iron-sulfur] cluster  (cytosol)
   Genes: (bin_006_contig33_52707_53414_+) or (bin_006_contig33_51967_52767_+)

233. hydrogenase
   H2 + 2 an oxidized ferredoxin [iron-sulfur] cluster <=> 2 a reduced ferredoxin [iron-sulfur] cluster + 2 H+  (cytosol)

234. FDH-H
   formate + 2 an oxidized ferredoxin [iron-sulfur] cluster => CO2 + H+ + 2 a reduced ferredoxin [iron-sulfur] cluster  (cytosol)

235. RXN-14950
   2 S-adenosyl-L-methionine + a [glycine-cleavage complex H protein] N6-octanoyl-L-lysine + 2 a sulfurated + 2 a reduced [2Fe-2S] ferredoxin => a [glycine-cleavage complex H protein] N6-[(R)-lipoyl]-L-lysine + 2 L-methionine + 2 5'-deoxyadenosine + 2 an unsulfurated + 2 an oxidized [2Fe-2S] ferredoxin  (cytosol)
   Genes: bin_006_contig33_140709_141947_-

236. RXN0-5063
   2 S-adenosyl-L-methionine + N6-(3-methylbut-2-en-1-yl)-adenosine37 in tRNA + a sulfurated + a reduced two electron carrier => 2-(methylsulfanyl)-N6-prenyladenosine37 in tRNA + S-adenosyl-L-homocysteine + an unsulfurated + 5'-deoxyadenosine + L-methionine + an oxidized electron carrier + 2 H+  (cytosol)
   Genes: bin_006_contig33_158809_160362_-

237. RXN-20697
   a [glutathione-S-transferase]-L-cysteine + glutathione + an oxidized electron carrier => a [glutathione-S-transferase]-(glutathion-S-yl)-L-cysteine + a reduced two electron carrier  (cytosol)

238. rxn11487
   4-imidazolone-5-propanoate + dioxygen + H2O + a reduced two electron carrier => 4-oxoglutaramate + ammonium + formate + an oxidized electron carrier  (cytosol)

239. rxn00201
   4-oxoglutaramate + H2O => 2-oxoglutarate + ammonium  (cytosol)

240. RXN-18738
   an N3-methylcytosine in DNA + 2-oxoglutarate + dioxygen => a cytosine in DNA + CO2 + formaldehyde + succinate + H+  (cytosol)
   Genes: bin_006_contig43_13186_13755_-

241. single-stranded DNA(cytosine) aminohydrolase
   a cytosine in DNA + H2O => a uracil in DNA + ammonia  (cytosol)

242. UDG (ambiguous)
   a uracil in DNA + H2O => a DNA containing an apurinic/apyrimidinic site + uracil  (cytosol)
   Genes: (bin_006_contig52_188463_188663_+) or (bin_006_contig52_188785_188973_+)

243. AP endonuclease class I
   a DNA containing an apurinic/apyrimidinic site => a DNA with 3'-terminal unsaturated sugar + a 5'-phospho-[DNA] + H+  (cytosol)
   Genes: (bin_006_contig23_9440_9838_-) or (bin_006_contig16_20828_21094_+) or (bin_006_contig45_25971_26627_+) or (bin_006_contig23_9192_9410_-) or (bin_006_contig16_21091_21459_+)

244. DNA joinase
   a [DNA]-3'-hydroxyl + a 5'-phospho-[DNA] + NAD+ => a deoxyribonucleic acid + AMP + β-nicotinamide D-ribonucleotide + H+  (cytosol)
   Genes: (bin_006_contig52_28028_28807_-) or (bin_006_contig61_80383_81132_+) or (bin_006_contig52_28867_29370_-) or (bin_006_contig61_81828_82220_+) or (bin_006_contig52_27585_27992_-) or (bin_006_contig61_81275_81730_+)

245. RXN-17918
   a [DNA ligase]-N6-(5'-adenylyl)-L-lysine + a 5'-phospho-[DNA] + 2 H+ => an adenosine-5'-diphospho-5'-[DNA] + a [DNA ligase]-L-lysine  (cytosol)

246. RXN-17919
   an adenosine-5'-diphospho-5'-[DNA] + a [DNA]-3'-hydroxyl => a deoxyribonucleic acid + AMP + H+  (cytosol)

247. RXN-17920
   NAD+ + a [DNA ligase]-L-lysine => a [DNA ligase]-N6-(5'-adenylyl)-L-lysine + β-nicotinamide D-ribonucleotide + 2 H+  (cytosol)

248. DNase V
   a DNA containing an apurinic/apyrimidinic site + H2O => a 2'-deoxyribonucleoside 5'-monophosphate + H+  (cytosol)
   Genes: bin_006_contig47_9231_9770_-

249. DNA (cytosine-5-)-methyltransferase
   S-adenosyl-L-methionine + a cytosine in DNA => a 5-methylcytosine in DNA + S-adenosyl-L-homocysteine + H+  (cytosol)
   Genes: bin_006_contig9_207654_208967_-

250. RXN0-986
   an N1-ethyladenine in DNA + 2-oxoglutarate + dioxygen => an adenine in DNA + acetaldehyde + succinate + CO2  (cytosol)
   Genes: bin_006_contig43_13186_13755_-

251. L-Allothreonine acetaldehyde-lyase
   L-allo-threonine <=> glycine + acetaldehyde  (cytosol)
   Genes: bin_006_contig33_281919_282968_-

252. 4-hydroxy-L-threonine aldolase
   4-hydroxy-L-threonine <=> glycine + glycolaldehyde  (cytosol)
   Genes: bin_006_contig33_281919_282968_-

253. RXN-16480
   D-erythro-7,8-dihydroneopterin + dioxygen <=> 7,8-dihydroxanthopterin + formate + glycolaldehyde + H+  (cytosol)
   Genes: bin_006_contig49_13302_13709_+

254. RIBONUCLEOSIDE-TRIP-REDUCT-RXN
   formate + a ribonucleoside triphosphate + H+ => a 2'-deoxyribonucleoside 5'-triphosphate + CO2 + H2O  (cytosol)
   Genes: bin_006_contig63_135511_137646_-

255. Formyl-L-methionyl peptide amidohydrolase
   a [protein] N-terminal-formyl-L-methionine + H2O <=> an N-terminal L-methionyl-[protein] + formate  (cytosol)
   Genes: bin_006_contig59_229213_229725_-

256. phenylserine aldolase
   L-threo-3-phenylserine <=> glycine + benzaldehyde  (cytosol)
   Genes: bin_006_contig33_281919_282968_-

257. RXN-11141
   (S)-ureidoglycine + glyoxylate <=> N-carbamoyl-2-oxoglycine + glycine  (cytosol)
   Genes: (bin_006_contig46_43052_43939_-) or (bin_006_contig46_43870_44232_-)

258. modification methylase
   S-adenosyl-L-methionine + an adenine in DNA => S-adenosyl-L-homocysteine + an N6-methyladenine in DNA + H+  (cytosol)
   Genes: (bin_006_contig63_189801_189965_-) or (bin_006_contig58_1538_1843_+) or (bin_006_contig63_190586_190762_-) or (bin_006_contig63_299587_299745_+) or (bin_006_contig63_189590_189826_-) or (bin_006_contig43_88468_88770_-) or (bin_006_contig63_300091_300483_+) or (bin_006_contig58_1325_1471_+) or (bin_006_contig63_189974_190195_-) or (bin_006_contig63_190780_191145_-) or (bin_006_contig43_88803_89399_-) or (bin_006_contig63_188978_189277_-) or (bin_006_contig63_190408_190578_-) or (bin_006_contig59_181218_182003_+) or (bin_006_contig63_189289_189546_-) or (bin_006_contig63_300552_300743_+)

259. RXN-18737
   an N1-methyladenine in DNA + 2-oxoglutarate + dioxygen => an adenine in DNA + CO2 + formaldehyde + succinate  (cytosol)
   Genes: bin_006_contig43_13186_13755_-

260. DNA oxidative demethylase
   a methylated nucleobase within DNA + dioxygen + 2-oxoglutarate => a nucleobase within DNA + CO2 + formaldehyde + succinate  (cytosol)
   Genes: bin_006_contig43_13186_13755_-

261. RXN0-984
   N1-methyladenine + dioxygen + 2-oxoglutarate => adenine + CO2 + formaldehyde + succinate  (cytosol)
   Genes: bin_006_contig43_13186_13755_-

262. RXN-15139
   adenine + 2 hydroxyl radical => isoguanine + H2O  (cytosol)

263. RXN-18739
   1-methyl-dAMP + 2-oxoglutarate + dioxygen => dAMP + formaldehyde + succinate + CO2  (cytosol)
   Genes: bin_006_contig43_13186_13755_-

264. RXN0-7280
   1-methyl-dATP + 2-oxoglutarate + dioxygen => dATP + formaldehyde + succinate + CO2  (cytosol)
   Genes: bin_006_contig43_13186_13755_-

265. KETOGLUTREDUCT-RXN
   (R)-2-hydroxyglutarate + NAD+ <=> 2-oxoglutarate + NADH + H+  (cytosol)
   Genes: (bin_006_contig49_150400_151104_+) or (bin_006_contig49_151125_151637_+)

266. (S)-alpha-hydroxyglutarate dehydrogenase
   (S)-2-hydroxyglutarate + NAD+ <=> 2-oxoglutarate + NADH + H+  (cytosol)
   Genes: (bin_006_contig49_150400_151104_+) or (bin_006_contig49_151125_151637_+)

267. RXN0-7090
   a [50S ribosomal subunit protein L16]-L-arginine81 + 2-oxoglutarate + dioxygen => a [50S ribosomal subunit protein L16]-(3R)-3-hydroxy-L-arginine81 + succinate + CO2  (cytosol)
   Genes: bin_006_contig33_488322_489452_-

268. Oxalosuccinate:NADP+ oxidoreductase (decarboxylating)
   oxalosuccinate + H+ <=> 2-oxoglutarate + CO2  (cytosol)

269. 2-hydroxyglutarate dehydrogenase
   (S)-2-hydroxyglutarate + an oxidized electron carrier <=> 2-oxoglutarate + a reduced two electron carrier  (cytosol)
   Genes: (bin_006_contig63_243112_243951_+) or (bin_006_contig49_150400_151104_+) or (bin_006_contig49_151125_151637_+)

270. L-glutamate:NAD+ oxidoreductase (transaminating)
   L-glutamine + 2-oxoglutarate + NADH + H+ => 2 L-glutamate + NAD+  (cytosol)
   Genes: (bin_006_contig63_62934_64352_-) or (bin_006_contig63_64362_64715_-) or (bin_006_contig63_67125_68249_-) or (bin_006_contig63_64712_66832_-) or (bin_006_contig63_68333_68824_-)

271. RXN-10851
   2 S-sulfanylglutathione + a reduced two electron carrier <=> bisorganyltrisulfane + hydrogen sulfide + an oxidized electron carrier  (cytosol)

272. RXN-11042
   2 methaneselenol + an oxidized electron carrier => dimethyl diselenide + a reduced two electron carrier  (cytosol)

273. RXN-20037
   L-cysteine + a carboxy-adenylated-[ThiS sulfur-carrier protein] + a reduced two electron carrier => L-alanine + a thiocarboxylated-[ThiS sulfur-carrier protein] + AMP + an oxidized electron carrier + 2 H+  (cytosol)
   Genes: (bin_006_contig52_151551_151907_-) or (bin_006_contig52_151942_152766_-)

274. RXN-6081
   (S)-2-acetolactate + an oxidized electron carrier + H+ => diacetyl + CO2 + a reduced two electron carrier  (cytosol)

275. RXN-14480
   S-adenosyl-L-methionine + N6-(3-methylbut-2-en-1-yl)-adenosine37 in tRNA + a sulfurated + a reduced two electron carrier => N6-(3-methylbut-2-en-1-yl)-2-thioadenosine37 in tRNA + an unsulfurated + 5'-deoxyadenosine + L-methionine + an oxidized electron carrier + H+  (cytosol)

276. RXN-14481
   S-adenosyl-L-methionine + N6-(3-methylbut-2-en-1-yl)-2-thioadenosine37 in tRNA => 2-(methylsulfanyl)-N6-prenyladenosine37 in tRNA + S-adenosyl-L-homocysteine + H+  (cytosol)

277. RXN-16820
   a uridine34 in tRNA + a [protein]-S-sulfanyl-L-cysteine + ATP + a reduced two electron carrier => a 2-thiouridine34 in tRNA + a [protein]-L-cysteine + AMP + diphosphate + an oxidized electron carrier + H+  (cytosol)
   Genes: (bin_006_contig33_494264_494890_-) or (bin_006_contig33_493812_494219_-)

278. 3-demethoxyubiquinol 3-hydroxylase
   a 6-methoxy-3-methyl-2-all-trans-polyprenyl-1,4-benzoquinol + dioxygen + a reduced two electron carrier => a 3-demethyubiquinol + H2O + an oxidized electron carrier  (cytosol)
   Genes: bin_006_contig33_160409_161581_+

279. 3-demethoxyubiquinol 3-hydroxylase
   2-all-trans-hexaprenyl-6-methoxy-3-methyl-1,4-benzoquinol + dioxygen + a reduced two electron carrier => 3-demethylubiquinol-6 + H2O + an oxidized electron carrier  (cytosol)
   Genes: bin_006_contig33_160409_161581_+

280. 6-Carboxyhexanoyl-CoA:L-alanine C-carboxyhexanoyltransferase
   H+ + pimeloyl-CoA + L-alanine => CO2 + CoA + (8S)-8-amino-7-oxononanoate  (cytosol)
   Genes: bin_006_contig33_230967_232118_+

281. RXN-15348
   S-sulfanylglutathione + glutathione <=> hydrogen sulfide + glutathione disulfide  (cytosol)

282. RXN-22286
   hydrosulfide + H+ <=> hydrogen sulfide  (cytosol)

283. RXN0-6359
   a sulfurated + hydrogen cyanide => an unsulfurated + thiocyanate + H+  (cytosol)
   Genes: (bin_006_contig52_113909_114178_+) or (bin_006_contig45_44509_44778_+) or (bin_006_contig52_113185_113760_+) or (bin_006_contig59_154580_154912_+)

284. RXN-18232
   thiocyanate <=> isothiocyanate  (cytosol)

285. bioB
   2 S-adenosyl-L-methionine + a sulfurated + dethiobiotin + 2 a reduced [2Fe-2S] ferredoxin => an unsulfurated + biotin + 2 5'-deoxyadenosine + 2 L-methionine + 2 an oxidized [2Fe-2S] ferredoxin  (cytosol)
   Genes: (bin_006_contig33_230157_230528_+) or (bin_006_contig33_229910_230191_+) or (bin_006_contig33_230596_230970_+)

286. RXN0-7192
   biotin + ATP + H+ => biotinyl-5'-adenylate + diphosphate  (cytosol)

287. RXN-22002
   a [biotin carboxyl-carrier protein]-L-lysine + biotinyl-5'-adenylate => a [biotin carboxyl-carrier protein]-N6-biotinyl-L-lysine + AMP + 2 H+  (cytosol)

288. Homocysteine Methyltransferase
   S-methyl-L-methionine + L-homocysteine => H+ + 2 L-methionine  (cytosol)
   Genes: bin_006_contig59_87055_87645_-

289. RXN-21538
   methylcob(III)alamin-[methionine synthase] + L-homocysteine => cob(I)alamin-[methionine synthase] + L-methionine + H+  (cytosol)

290. RXN-21539
   a 5-methyltetrahydrofolate + cob(I)alamin-[methionine synthase] + H+ => a tetrahydrofolate + methylcob(III)alamin-[methionine synthase]  (cytosol)

291. 10-formyltetrahydrofolate:L-methionyl-tRNA N-formyltransferase
   an N10-formyltetrahydrofolate + an L-methionyl-[initiator tRNAMet] <=> a tetrahydrofolate + an N-formyl-L-methionyl-[initiator tRNAmet] + H+  (cytosol)
   Genes: bin_006_contig59_228248_229192_-

292. RXN-18702
   2-oxo-3-sulfanylpropanoate + a [3-mercaptopyruvate sulfurtransferase]-L-cysteine => a [3-mercaptopyruvate sulfurtransferase]-S-sulfanyl-L-cysteine + pyruvate  (cytosol)

293. peroxiredoxin
   a reduced thioredoxin + hydrogen peroxide => an oxidized thioredoxin + 2 H2O  (cytosol)
   Genes: (bin_006_contig33_9873_10331_+) or (bin_006_contig70_1810_1956_-) or (bin_006_contig45_84998_85732_-) or (bin_006_contig33_36175_36777_-) or (bin_006_contig54_119291_119794_-) or (bin_006_contig52_72720_73184_+) or (bin_006_contig9_271804_272367_-)

294. peroxiredoxin
   a reduced thioredoxin + an organic hydroperoxide => an oxidized thioredoxin + H2O + an alcohol  (cytosol)
   Genes: (bin_006_contig33_9873_10331_+) or (bin_006_contig70_1810_1956_-) or (bin_006_contig45_84998_85732_-) or (bin_006_contig33_36175_36777_-) or (bin_006_contig54_119291_119794_-) or (bin_006_contig52_72720_73184_+) or (bin_006_contig9_271804_272367_-)

295. peroxiredoxin
   a reduced thioredoxin + an organic hydroperoxide => an oxidized thioredoxin + H2O + an alcohol  (cytosol)
   Genes: (bin_006_contig33_9873_10331_+) or (bin_006_contig70_1810_1956_-) or (bin_006_contig45_84998_85732_-) or (bin_006_contig33_36175_36777_-) or (bin_006_contig54_119291_119794_-) or (bin_006_contig52_72720_73184_+) or (bin_006_contig9_271804_272367_-)

296. peroxiredoxin
   a reduced thioredoxin + hydrogen peroxide => an oxidized thioredoxin + 2 H2O  (cytosol)
   Genes: (bin_006_contig33_9873_10331_+) or (bin_006_contig70_1810_1956_-) or (bin_006_contig45_84998_85732_-) or (bin_006_contig33_36175_36777_-) or (bin_006_contig54_119291_119794_-) or (bin_006_contig52_72720_73184_+) or (bin_006_contig9_271804_272367_-)

297. RXN0-5468
   a reduced thioredoxin + a [2-Cys peroxiredoxin] with a disulfide bond => an oxidized thioredoxin + a [2-Cys peroxiredoxin] with reduced L-cysteine residues  (cytosol)

298. RXN-19953
   a [2-Cys peroxiredoxin] with reduced L-cysteine residues + an organic hydroperoxide => a [2-Cys peroxiredoxin] with hydroxylated L-cysteine + an alcohol  (cytosol)

299. RXN-19954
   a [2-Cys peroxiredoxin] with hydroxylated L-cysteine => a [2-Cys peroxiredoxin] with a disulfide bond + H2O  (cytosol)

300. RXN-20688
   a reduced glutaredoxin + a [2-Cys peroxiredoxin] with a disulfide bond => an oxidized glutaredoxin + a [2-Cys peroxiredoxin] with reduced L-cysteine residues  (cytosol)

301. glutaredoxin reductase (glutathione)
   2 glutathione + an oxidized glutaredoxin => glutathione disulfide + a reduced glutaredoxin  (cytosol)

302. RXN-20687
   a reduced glutaredoxin + an organic hydroperoxide => an oxidized glutaredoxin + H2O + an alcohol  (cytosol)
   Genes: (bin_006_contig45_84998_85732_-) or (bin_006_contig33_36175_36777_-) or (bin_006_contig54_119291_119794_-) or (bin_006_contig52_72720_73184_+) or (bin_006_contig9_271804_272367_-)

303. arsenate reductase (glutaredoxin)
   arsenate + glutathione + a reduced glutaredoxin + 2 H+ => arsenous acid + a [glutaredoxin]-glutathione disulfide + H2O  (cytosol)
   Genes: bin_006_contig52_64078_64461_+

304. RXN-22315
   arsenous acid <=> arsenite + H+  (cytosol)

305. RXN-22316
   arsenite <=> arsenite2- + H+  (cytosol)

306. RXN-22317
   arsenite2- <=> arsenite3- + H+  (cytosol)

307. RXN-21019
   arsenous acid + 3 glutathione => arsenic triglutathione + 3 H2O  (cytosol)

308. RXN-21026
   S-glutathionyl-thiarsahydroxy-[arsenate reductase] + a reduced glutaredoxin => S-arsorososulfanethiol-[arsenate reductase] + a [glutaredoxin]-glutathione disulfide + H2O  (cytosol)

309. RXN-21027
   S-arsorososulfanethiol-[arsenate reductase] + 2 H2O => an [arsenate reductase]-L-cysteine + arsenite + H+  (cytosol)

310. RXN-21024
   an [arsenate reductase]-L-cysteine + arsenate + H+ => thiarsahydroxy-[arsenate reductase] + H2O  (cytosol)

311. RXN-21025
   thiarsahydroxy-[arsenate reductase] + glutathione + H+ => S-glutathionyl-thiarsahydroxy-[arsenate reductase] + H2O  (cytosol)

312. RXN-22619
   a [2-Cys peroxiredoxin] with reduced L-cysteine residues + hydrogen peroxide => a [2-Cys peroxiredoxin] with hydroxylated L-cysteine + H2O  (cytosol)

313. RXN-20692
   a [2-Cys peroxiredoxin] with a disulfide bond + a reduced => a [2-Cys peroxiredoxin] with reduced L-cysteine residues + an oxidized  (cytosol)

314. RXN-20689
   a [lipoyl-carrier protein]-N6-[(R)-dihydrolipoyl]-L-lysine + a [2-Cys peroxiredoxin] with a disulfide bond => a [lipoyl-carrier protein]-N6-[(R)-lipoyl]-L-lysine + a [2-Cys peroxiredoxin] with reduced L-cysteine residues  (cytosol)

315. D-Glycerate:NADP+ 2-oxidoreductase
   D-glycerate + NAD+ <=> H+ + hydroxypyruvate + NADH  (cytosol)

316. hydroxypyruvate reductase (NADP+)
   D-glycerate + NADP+ <=> H+ + hydroxypyruvate + NADPH  (cytosol)
   Genes: bin_006_contig59_122236_123213_-

317. RXN0-5259
   an electron-transfer quinone + 2 H+ + 2 e- => an electron-transfer quinol  (cytosol)

318. RXN0-5259
   an electron-transfer quinone [cytosol] + 2 H+ [extracellular] + 2 e- [cytosol] => an electron-transfer quinol [cytosol]

319. RXN0-6372
   D-glucono-1,5-lactone [extracellular] + 2 e- [cytosol] + 2 H+ [extracellular] => D-glucopyranose [extracellular]

320. gamma-glutamylcyclotransferase
   an α-(γ-L-glutamyl)-L-amino acid <=> an L-amino acid + 5-oxo-L-proline  (cytosol)
   Genes: bin_006_contig16_90072_90743_-

321. acetyl-CoA:ribosomal-protein-L-alanine N-acetyltransferase
   acetyl-CoA + an N-terminal L-alanyl-[S18 protein of 30S ribosome] => an N-terminal N-acetyl-L-alanyl-[S18 protein of 30S ribosome] + CoA + H+  (cytosol)
   Genes: (bin_006_contig33_447737_448327_+) or (bin_006_contig64_232522_232962_+) or (bin_006_contig49_165141_165479_+) or (bin_006_contig49_165480_165800_+)

322. RXN-18434
   an N-terminal L-alanyl-[S5 protein of 30S ribosome] + acetyl-CoA => an N-terminal N-acetyl-L-alanyl-[S5 protein of 30S ribosome] + CoA + H+  (cytosol)
   Genes: (bin_006_contig33_447737_448327_+) or (bin_006_contig64_232522_232962_+) or (bin_006_contig49_165141_165479_+) or (bin_006_contig49_165480_165800_+)

323. TmcA
   a cytidine34 in [elongator tRNAmet] + ATP + acetyl-CoA + H2O <=> an N4-acetylcytidine34 in [elongator tRNAmet] + ADP + phosphate + CoA + H+  (cytosol)
   Genes: (bin_006_contig52_66005_66862_-) or (bin_006_contig52_66907_67728_-)

324. acetyl-CoA:enzyme N6-(dihydrolipoyl)lysine S-acetyltransferase
   acetyl-CoA + dihydrolipoamide => CoA + S-acetyldihydrolipoamide  (cytosol)
   Genes: (bin_006_contig64_348713_350392_+) or (bin_006_contig64_350404_350589_+)

325. Acetyl-CoA:alkane-alpha,omega-diamine N-acetyltransferase
   acetyl-CoA + putrescine => N-acetylputrescine + CoA + H+  (cytosol)
   Genes: (bin_006_contig32_37547_37759_+) or (bin_006_contig46_53048_53596_+) or (bin_006_contig11_3227_3580_+)

326. diamine transaminase
   acetyl-CoA + spermine <=> N1-acetylspermine + CoA + H+  (cytosol)
   Genes: (bin_006_contig32_37547_37759_+) or (bin_006_contig46_53048_53596_+) or (bin_006_contig11_3227_3580_+)

327. acetyl-CoA:alkane-alpha,omega-diamine N-acetyltransferase
   acetyl-CoA + an aliphatic α,ω-diamine => N-acetyl-diamine + CoA + H+  (cytosol)
   Genes: (bin_006_contig32_37547_37759_+) or (bin_006_contig46_53048_53596_+) or (bin_006_contig11_3227_3580_+)

328. RXN-19536
   acetyl-CoA + propane-1,3-diamine => N-(3-aminopropyl)acetamide + CoA + H+  (cytosol)
   Genes: (bin_006_contig32_37547_37759_+) or (bin_006_contig46_53048_53596_+) or (bin_006_contig11_3227_3580_+)

329. Spermidine acetyltransferase
   acetyl-CoA + spermidine <=> N1-acetylspermidine + H+ + CoA  (cytosol)
   Genes: (bin_006_contig32_37547_37759_+) or (bin_006_contig46_53048_53596_+) or (bin_006_contig11_3227_3580_+)